One subsystem of CFT073 (PaulineGHG/aucomana), a genome-scale metabolic model of an organism or community that the file does not name: 3 reactions and 5 genes.

- 2-keto-D-gluconate + NADPH + H+ → D-gluconate + NADP+ in the cytosol. 2-ketogluconate reductase, encoded by c4372.
- 2-keto-D-gluconate + NADP+ ⇌ H+ + NADPH + 2,5-didehydro-D-gluconate in the cytosol. 2,5-diketo-D-gluconic acid reductase A, encoded by (c3746) or (c0244) or (c0414) or (c0417).
- NADPH + 2,5-didehydro-D-gluconate + H+ → NADP+ + 2-keto-L-gulonate in the cytosol. 2-dehydro-L-idonate:NADP+ 5-oxidoreductase, encoded by (c3746) or (c0244).

Genes: c4372, c3746, c0244, c0414, c0417

Subsystem: ketogluconate metabolism